1897036.0 (lanl/friendlyNets): Pyruvate metabolism
Organism: Firmicutes bacterium CAG:65_45_313
4 reactions and 5 genes.
The model file names no subsystems; reactions are grouped by the subsystem or pathway that their identifiers have in BiGG, VMH, KEGG or MetaCyc, so a group may be only a fragment of its pathway.

- Oxaloacetate + H+ → CO2 + Pyruvate in the cytosol. oxaloacetate carboxy-lyase (pyruvate-forming) (EC 1.1.1.38, 1.1.1.40, 4.1.1.112), encoded by OLA56020.1 or OLA56021.1.
- ATP + Phosphate + Pyruvate → PPi + AMP + Phosphoenolpyruvate + 2 H+ in the cytosol. ATP:pyruvate,phosphate phosphotransferase (EC 2.7.9.1), encoded by OLA53778.1.
- NADP + L-Malate → NADPH + CO2 + Pyruvate in the cytosol. (S)-Malate:NADP+ oxidoreductase(oxaloacetate-decarboxylating) (EC 1.1.1.40), encoded by OLA54067.1.
- Acetyl-CoA + Formate → CoA + Pyruvate in the cytosol. Acetyl-CoA:formate C-acetyltransferase (EC 2.3.1.54), encoded by OLA50286.1.